Pathway: Metabolic pathways - Pseudaeromonas aegiceratis (part 2 of 7)
KEGG pathway pagi01100
Organism: Pseudaeromonas aegiceratis (Prokaryotes > Bacteria > other Gammaproteobacteria > Pseudaeromonas)
Genes are placed on KEGG's reference pathway by orthology. The organism may not use every step.

[KDO2-lipid A biosynthesis, Raetz pathway, LpxL-LpxM type (module M00060, complete in this genome)]
(2) UDP-3-O-(3-hydroxytetradecanoyl)-N-acetylglucosamine <=> UDP-3-O-(3-hydroxytetradecanoyl)-D-glucosamine. UDP-3-O-(3-hydroxytetradecanoyl)-N-acetylglucosamine + H2O <=> UDP-3-O-(3-hydroxytetradecanoyl)-D-glucosamine + Acetate (R04587, EC 3.5.1.108). Catalysed by UDP-3-O-[3-hydroxymyristoyl] N-acetylglucosamine deacetylase: lpxC (ABHF91_15335).
(3) UDP-3-O-(3-hydroxytetradecanoyl)-D-glucosamine <=> UDP-2,3-bis(3-hydroxytetradecanoyl)glucosamine. UDP-3-O-(3-hydroxytetradecanoyl)-D-glucosamine + (3R)-3-Hydroxytetradecanoyl-[acyl-carrier protein] <=> UDP-2,3-bis(3-hydroxytetradecanoyl)glucosamine + Acyl-carrier protein (R04550, EC 2.3.1.191). Catalysed by UDP-3-O-[3-hydroxymyristoyl] glucosamine N-acyltransferase: lpxD (ABHF91_12340).
(4) UDP-2,3-bis(3-hydroxytetradecanoyl)glucosamine <=> Lipid X. UDP-2,3-bis(3-hydroxytetradecanoyl)glucosamine + H2O <=> UMP + Lipid X (R04549, EC 3.6.1.54). Catalysed by UDP-2,3-diacylglucosamine hydrolase: lpxH (ABHF91_07515).
(5) UDP-2,3-bis(3-hydroxytetradecanoyl)glucosamine + Lipid X <=> Lipid A disaccharide. UDP-2,3-bis(3-hydroxytetradecanoyl)glucosamine + Lipid X <=> UDP + Lipid A disaccharide (R04606, EC 2.4.1.182). Catalysed by lipid-A-disaccharide synthase: lpxB (ABHF91_12325).
(6) Lipid A disaccharide <=> 2,3,2'3'-Tetrakis(3-hydroxytetradecanoyl)-D-glucosaminyl-1,6-beta-D-glucosamine 1,4'-bisphosphate. ATP + Lipid A disaccharide <=> ADP + 2,3,2'3'-Tetrakis(3-hydroxytetradecanoyl)-D-glucosaminyl-1,6-beta-D-glucosamine 1,4'-bisphosphate (R04657, EC 2.7.1.130). Catalysed by tetraacyldisaccharide 4'-kinase: lpxK (ABHF91_06045).
(7) 2,3,2'3'-Tetrakis(3-hydroxytetradecanoyl)-D-glucosaminyl-1,6-beta-D-glucosamine 1,4'-bisphosphate <=> 3-Deoxy-D-manno-octulosonyl-lipid IV(A). 2,3,2'3'-Tetrakis(3-hydroxytetradecanoyl)-D-glucosaminyl-1,6-beta-D-glucosamine 1,4'-bisphosphate + CMP-3-deoxy-D-manno-octulosonate <=> 3-Deoxy-D-manno-octulosonyl-lipid IV(A) + CMP (R04658, EC 2.4.99.12). Catalysed by 3-deoxy-D-manno-octulosonic-acid transferase: waaA (ABHF91_00965).
(8) 3-Deoxy-D-manno-octulosonyl-lipid IV(A) <=> KDO2-lipid IVA. 3-Deoxy-D-manno-octulosonyl-lipid IV(A) + CMP-3-deoxy-D-manno-octulosonate <=> KDO2-lipid IVA + CMP (R05074, EC 2.4.99.13). Catalysed by 3-deoxy-D-manno-octulosonic-acid transferase: waaA.
(9) KDO2-lipid IVA <=> Lauroyl-KDO2-lipid IV(A). Dodecanoyl-[acyl-carrier protein] + KDO2-lipid IVA <=> Lauroyl-KDO2-lipid IV(A) + Acyl-carrier protein (R05146, EC 2.3.1.241). Catalysed by Kdo2-lipid IVA lauroyltransferase/acyltransferase: lpxL (ABHF91_15450).
(10) Lauroyl-KDO2-lipid IV(A) <=> KDO2-lipid A. Tetradecanoyl-[acp] + Lauroyl-KDO2-lipid IV(A) <=> KDO2-lipid A + Acyl-carrier protein (R05075, EC 2.3.1.243). Catalysed by lauroyl-Kdo2-lipid IVA myristoyltransferase: lpxM (ABHF91_08370).

[Lysine biosynthesis, succinyl-DAP pathway, aspartate => lysine (module M00016, complete in this genome)]
(1) L-Aspartate <=> 4-Phospho-L-aspartate. ATP + L-Aspartate <=> ADP + 4-Phospho-L-aspartate (R00480, EC 2.7.2.4). Catalysed by aspartate kinase: lysC (ABHF91_06115), ABHF91_13920; bifunctional aspartokinase / homoserine dehydrogenase 1: thrA (ABHF91_04945); bifunctional aspartokinase / homoserine dehydrogenase 2: ABHF91_01700.
(2) 4-Phospho-L-aspartate <=> L-Aspartate 4-semialdehyde. L-Aspartate 4-semialdehyde + Orthophosphate + NADP+ <=> 4-Phospho-L-aspartate + NADPH + H+ (R02291, EC 1.2.1.11). Catalysed by aspartate-semialdehyde dehydrogenase: ABHF91_10320, asd (ABHF91_12140).
(3) L-Aspartate 4-semialdehyde <=> (2S,4S)-4-Hydroxy-2,3,4,5-tetrahydrodipicolinate. L-Aspartate 4-semialdehyde + Pyruvate <=> (2S,4S)-4-Hydroxy-2,3,4,5-tetrahydrodipicolinate + H2O (R10147, EC 4.3.3.7). Catalysed by 4-hydroxy-tetrahydrodipicolinate synthase: dapA (ABHF91_05770), dapA (ABHF91_14835).
(4) (2S,4S)-4-Hydroxy-2,3,4,5-tetrahydrodipicolinate <=> 2,3,4,5-Tetrahydrodipicolinate. 2,3,4,5-Tetrahydrodipicolinate + NAD+ + H2O <=> (2S,4S)-4-Hydroxy-2,3,4,5-tetrahydrodipicolinate + NADH + H+ (R04198, EC 1.17.1.8). Catalysed by 4-hydroxy-tetrahydrodipicolinate reductase: dapB (ABHF91_10945). Alternatively: 2,3,4,5-Tetrahydrodipicolinate + NADP+ + H2O <=> (2S,4S)-4-Hydroxy-2,3,4,5-tetrahydrodipicolinate + NADPH + H+ (R04199, EC 1.17.1.8). Catalysed by 4-hydroxy-tetrahydrodipicolinate reductase: dapB.
(5) 2,3,4,5-Tetrahydrodipicolinate <=> N-Succinyl-2-L-amino-6-oxoheptanedioate. Succinyl-CoA + 2,3,4,5-Tetrahydrodipicolinate + H2O <=> CoA + N-Succinyl-2-L-amino-6-oxoheptanedioate (R04365, EC 2.3.1.117). Catalysed by 2,3,4,5-tetrahydropyridine-2,6-dicarboxylate N-succinyltransferase: dapD (ABHF91_12405).
(6) N-Succinyl-2-L-amino-6-oxoheptanedioate <=> N-Succinyl-LL-2,6-diaminoheptanedioate. N-Succinyl-LL-2,6-diaminoheptanedioate + 2-Oxoglutarate <=> N-Succinyl-2-L-amino-6-oxoheptanedioate + L-Glutamate (R04475, EC 2.6.1.17). Catalysed by acetylornithine/N-succinyldiaminopimelate aminotransferase: ABHF91_03335.
(7) N-Succinyl-LL-2,6-diaminoheptanedioate <=> LL-2,6-Diaminoheptanedioate. N-Succinyl-LL-2,6-diaminoheptanedioate + H2O <=> Succinate + LL-2,6-Diaminoheptanedioate (R02734, EC 3.5.1.18). Catalysed by succinyl-diaminopimelate desuccinylase: dapE (ABHF91_05815).
(8) LL-2,6-Diaminoheptanedioate <=> meso-2,6-Diaminoheptanedioate (R02735, EC 5.1.1.7). Catalysed by diaminopimelate epimerase: dapF (ABHF91_16635).
(9) meso-2,6-Diaminoheptanedioate <=> L-Lysine. meso-2,6-Diaminoheptanedioate <=> L-Lysine + CO2 (R00451, EC 4.1.1.20). Catalysed by diaminopimelate decarboxylase: lysA (ABHF91_16640).

[Methionine biosynthesis, aspartate => homoserine => methionine (module M00017, complete in this genome)]
(1) L-Aspartate <=> 4-Phospho-L-aspartate. Reaction R00480 (lysC, ABHF91_13920, thrA, ABHF91_01700), as in step 1 of module M00016.
(2) 4-Phospho-L-aspartate <=> L-Aspartate 4-semialdehyde. Reaction R02291 (ABHF91_10320, asd), as in step 2 of module M00016.
(3) L-Aspartate 4-semialdehyde <=> L-Homoserine. L-Homoserine + NAD+ <=> L-Aspartate 4-semialdehyde + NADH + H+ (R01773, EC 1.1.1.3). Catalysed by bifunctional aspartokinase / homoserine dehydrogenase 1: thrA; bifunctional aspartokinase / homoserine dehydrogenase 2: ABHF91_01700. Alternatively: L-Homoserine + NADP+ <=> L-Aspartate 4-semialdehyde + NADPH + H+ (R01775, EC 1.1.1.3). Catalysed by bifunctional aspartokinase / homoserine dehydrogenase 1: thrA; bifunctional aspartokinase / homoserine dehydrogenase 2: ABHF91_01700.
(4) L-Homoserine <=> O-Succinyl-L-homoserine. Succinyl-CoA + L-Homoserine <=> CoA + O-Succinyl-L-homoserine (R01777, EC 2.3.1.46). Catalysed by homoserine O-succinyltransferase/O-acetyltransferase: metA (ABHF91_15840).
(5) O-Succinyl-L-homoserine <=> L-Cystathionine. O-Succinyl-L-homoserine + L-Cysteine <=> L-Cystathionine + Succinate (R03260, EC 2.5.1.48). Catalysed by cystathionine gamma-synthase: metB (ABHF91_01695).
(6) From the product of step 3: L-Homoserine <=> O-Phospho-L-homoserine. ATP + L-Homoserine <=> ADP + O-Phospho-L-homoserine (R01771, EC 2.7.1.39). Catalysed by homoserine kinase: thrB (ABHF91_04950).
(7) O-Phospho-L-homoserine <=> L-Cystathionine. Reaction R13363. No gene is listed for this step.
(8) L-Cystathionine <=> L-Homocysteine. L-Cystathionine + H2O <=> L-Homocysteine + Ammonia + Pyruvate (R01286, EC 4.4.1.13). Catalysed by cysteine-S-conjugate beta-lyase: ABHF91_09030, ABHF91_10460.
(9) L-Homocysteine <=> L-Methionine. 5-Methyltetrahydrofolate + L-Homocysteine <=> Tetrahydrofolate + L-Methionine (R00946, EC 2.1.1.13). Catalysed by 5-methyltetrahydrofolate--homocysteine methyltransferase: metH (ABHF91_15830). Alternatively: 5-Methyltetrahydropteroyltri-L-glutamate + L-Homocysteine <=> Tetrahydropteroyltri-L-glutamate + L-Methionine (R04405, EC 2.1.1.14). Catalysed by 5-methyltetrahydropteroyltriglutamate--homocysteine methyltransferase: metE (ABHF91_16095).

[Heme biosynthesis, plants and bacteria, glutamate => heme (module M00121, complete in this genome)]
(1) L-Glutamate <=> L-Glutamyl-tRNA(Glu). tRNA(Glu) + L-Glutamate + ATP <=> L-Glutamyl-tRNA(Glu) + Diphosphate + AMP (R05578, EC 6.1.1.17). Catalysed by glutamyl-tRNA synthetase: gltX (ABHF91_12240).
(2) L-Glutamyl-tRNA(Glu) <=> (S)-4-Amino-5-oxopentanoate. L-Glutamyl-tRNA(Glu) + NADPH + H+ <=> (S)-4-Amino-5-oxopentanoate + tRNA(Glu) + NADP+ (R04109, EC 1.2.1.70). Catalysed by glutamyl-tRNA reductase: hemA (ABHF91_12515).
(3) (S)-4-Amino-5-oxopentanoate <=> 5-Aminolevulinate. 5-Aminolevulinate <=> (S)-4-Amino-5-oxopentanoate (R02272, EC 5.4.3.8). Catalysed by glutamate-1-semialdehyde 2,1-aminomutase: hemL (ABHF91_12680).
(4) 5-Aminolevulinate <=> Porphobilinogen. 2 5-Aminolevulinate <=> Porphobilinogen + 2 H2O (R00036, EC 4.2.1.24). Catalysed by porphobilinogen synthase: hemB (ABHF91_16315).
(5) Porphobilinogen <=> Hydroxymethylbilane. 4 Porphobilinogen + H2O <=> Hydroxymethylbilane + 4 Ammonia (R00084, EC 2.5.1.61). Catalysed by hydroxymethylbilane synthase: hemC (ABHF91_16665).
(6) Hydroxymethylbilane <=> Uroporphyrinogen III. Hydroxymethylbilane <=> Uroporphyrinogen III + H2O (R03165, EC 4.2.1.75). Catalysed by uroporphyrinogen-III synthase: ABHF91_16670.
(7) Uroporphyrinogen III <=> Coproporphyrinogen III. Uroporphyrinogen III <=> Coproporphyrinogen III + 4 CO2 (R03197, EC 4.1.1.37). Catalysed by uroporphyrinogen decarboxylase: hemE (ABHF91_03135).
(8) Coproporphyrinogen III <=> Protoporphyrinogen IX. Coproporphyrinogen III + 2 S-Adenosyl-L-methionine <=> Protoporphyrinogen IX + 2 CO2 + 2 L-Methionine + 2 5'-Deoxyadenosine (R06895, EC 1.3.98.3). Catalysed by oxygen-independent coproporphyrinogen III oxidase: hemN (ABHF91_16230).
(9) Protoporphyrinogen IX <=> Protoporphyrin. Protoporphyrinogen IX + 3 Quinone <=> Protoporphyrin + 3 Hydroquinone (R09489, EC 1.3.5.3). Catalysed by menaquinone-dependent protoporphyrinogen oxidase: hemG (ABHF91_00105).
(10) Protoporphyrin <=> Heme. Protoporphyrin + Fe2+ <=> Heme + 2 H+ (R00310, EC 4.98.1.1). Catalysed by protoporphyrin/coproporphyrin ferrochelatase: hemH (ABHF91_08800).

[Cobalamin biosynthesis, cobyrinate a,c-diamide => cobalamin (module M00122, complete in this genome)]
(1) Cob(II)yrinate a,c diamide <=> Adenosyl cobyrinate a,c diamide. 2 ATP + 2 Cob(II)yrinate a,c diamide + [Reduced NADPH---hemoprotein reductase] <=> 2 Triphosphate + 2 Adenosyl cobyrinate a,c diamide + [Oxidized NADPH---hemoprotein reductase] (R12184, EC 2.5.1.17). Catalysed by cob(I)alamin adenosyltransferase: cobO (ABHF91_08270).
(2) Adenosyl cobyrinate a,c diamide <=> Adenosyl cobyrinate hexaamide. Adenosyl cobyrinate a,c diamide + 4 L-Glutamine + 4 ATP + 4 H2O <=> Adenosyl cobyrinate hexaamide + 4 L-Glutamate + 4 Orthophosphate + 4 ADP (R05225, EC 6.3.5.10). Catalysed by adenosylcobyric acid synthase: ABHF91_07895, ABHF91_08265.
(3) Adenosyl cobyrinate hexaamide <=> Adenosyl cobinamide. ATP + Adenosyl cobyrinate hexaamide + (R)-1-Aminopropan-2-ol <=> ADP + Orthophosphate + Adenosyl cobinamide (R07302, EC 6.3.1.10). Catalysed by adenosylcobinamide-phosphate synthase: ABHF91_04785, cbiB (ABHF91_07820).
(4) Adenosyl cobinamide <=> Adenosyl cobinamide phosphate. Adenosyl cobinamide + ATP <=> Adenosyl cobinamide phosphate + ADP (R05221, EC 2.7.1.156). Catalysed by adenosylcobinamide kinase / adenosylcobinamide-phosphate guanylyltransferase: cobU (ABHF91_07900), cobU (ABHF91_08255). Alternatively: Adenosyl cobinamide + GTP <=> Adenosyl cobinamide phosphate + GDP (R06558, EC 2.7.1.156). Catalysed by adenosylcobinamide kinase / adenosylcobinamide-phosphate guanylyltransferase: cobU.
Alternative to steps 3-4: Adenosyl cobyrinate hexaamide <=> Adenosyl cobinamide phosphate. Adenosyl cobyrinate hexaamide + D-1-Aminopropan-2-ol O-phosphate + ATP <=> Adenosyl cobinamide phosphate + ADP + Orthophosphate (R06529, EC 6.3.1.10). Catalysed by adenosylcobinamide-phosphate synthase: ABHF91_04785, cbiB.
(5) Adenosyl cobinamide phosphate <=> Adenosine-GDP-cobinamide. Adenosyl cobinamide phosphate + GTP <=> Adenosine-GDP-cobinamide + Diphosphate (R05222, EC 2.7.7.62). Catalysed by adenosylcobinamide kinase / adenosylcobinamide-phosphate guanylyltransferase: cobU.
(6) New starting compound: Dimethylbenzimidazole <=> N1-(5-Phospho-alpha-D-ribosyl)-5,6-dimethylbenzimidazole. Nicotinate D-ribonucleotide + Dimethylbenzimidazole <=> Nicotinate + N1-(5-Phospho-alpha-D-ribosyl)-5,6-dimethylbenzimidazole + H+ (R04148, EC 2.4.2.21). Catalysed by nicotinate-nucleotide--dimethylbenzimidazole phosphoribosyltransferase: cobT (ABHF91_07910), cobT (ABHF91_08245).
(7) N1-(5-Phospho-alpha-D-ribosyl)-5,6-dimethylbenzimidazole <=> alpha-Ribazole. N1-(5-Phospho-alpha-D-ribosyl)-5,6-dimethylbenzimidazole + H2O <=> alpha-Ribazole + Orthophosphate (R04594, EC 3.1.3.73). Catalysed by alpha-ribazole phosphatase: ABHF91_08260.
(8) Adenosine-GDP-cobinamide + alpha-Ribazole <=> Cobamide coenzyme. Cobamide coenzyme + GMP <=> Adenosine-GDP-cobinamide + alpha-Ribazole (R05223, EC 2.7.8.26). Catalysed by adenosylcobinamide-GDP ribazoletransferase: cobS (ABHF91_07905), ABHF91_08250.

[Riboflavin biosynthesis, plants and bacteria, GTP => riboflavin/FMN/FAD (module M00125, complete in this genome)]
(1) GTP <=> 2,5-Diamino-6-(5-phospho-D-ribosylamino)pyrimidin-4(3H)-one. GTP + 4 H2O <=> Formate + 2,5-Diamino-6-(5-phospho-D-ribosylamino)pyrimidin-4(3H)-one + 2 Orthophosphate (R00425, EC 3.5.4.25). Catalysed by GTP cyclohydrolase II: ribA (ABHF91_09920); 3,4-dihydroxy 2-butanone 4-phosphate synthase / GTP cyclohydrolase II: ribBA (ABHF91_13535).
(2) 2,5-Diamino-6-(5-phospho-D-ribosylamino)pyrimidin-4(3H)-one <=> 5-Amino-6-(5'-phosphoribosylamino)uracil. 2,5-Diamino-6-(5-phospho-D-ribosylamino)pyrimidin-4(3H)-one + H2O <=> 5-Amino-6-(5'-phosphoribosylamino)uracil + Ammonia (R03459, EC 3.5.4.26). Catalysed by diaminohydroxyphosphoribosylaminopyrimidine deaminase / 5-amino-6-(5-phosphoribosylamino)uracil reductase: ribD (ABHF91_13545).
(3) 5-Amino-6-(5'-phosphoribosylamino)uracil <=> 5-Amino-6-(5'-phospho-D-ribitylamino)uracil. 5-Amino-6-(5'-phospho-D-ribitylamino)uracil + NADP+ <=> 5-Amino-6-(5'-phosphoribosylamino)uracil + NADPH + H+ (R03458, EC 1.1.1.193). Catalysed by diaminohydroxyphosphoribosylaminopyrimidine deaminase / 5-amino-6-(5-phosphoribosylamino)uracil reductase: ribD.
(4) 5-Amino-6-(5'-phospho-D-ribitylamino)uracil <=> 5-Amino-6-(1-D-ribitylamino)uracil. 5-Amino-6-(5'-phospho-D-ribitylamino)uracil + H2O <=> 5-Amino-6-(1-D-ribitylamino)uracil + Orthophosphate (R07280, EC 3.1.3.104). Catalysed by FMN hydrolase / 5-amino-6-(5-phospho-D-ribitylamino)uracil phosphatase: ABHF91_16555.
(5) New starting compound: D-Ribulose 5-phosphate <=> L-3,4-Dihydroxybutan-2-one 4-phosphate. D-Ribulose 5-phosphate <=> L-3,4-Dihydroxybutan-2-one 4-phosphate + Formate (R07281, EC 4.1.99.12). Catalysed by 3,4-dihydroxy 2-butanone 4-phosphate synthase: ribB (ABHF91_12540); 3,4-dihydroxy 2-butanone 4-phosphate synthase / GTP cyclohydrolase II: ribBA.
(6) 5-Amino-6-(1-D-ribitylamino)uracil + L-3,4-Dihydroxybutan-2-one 4-phosphate <=> 6,7-Dimethyl-8-(D-ribityl)lumazine. 5-Amino-6-(1-D-ribitylamino)uracil + L-3,4-Dihydroxybutan-2-one 4-phosphate <=> 6,7-Dimethyl-8-(D-ribityl)lumazine + 2 H2O + Orthophosphate (R04457, EC 2.5.1.78). Catalysed by 6,7-dimethyl-8-ribityllumazine synthase: ribE (ABHF91_13530).
(7) 6,7-Dimethyl-8-(D-ribityl)lumazine <=> Riboflavin. 2 6,7-Dimethyl-8-(D-ribityl)lumazine <=> Riboflavin + 5-Amino-6-(1-D-ribitylamino)uracil (R00066, EC 2.5.1.9). Catalysed by riboflavin synthase: ABHF91_13540.
(8) Riboflavin <=> FMN. ATP + Riboflavin <=> ADP + FMN (R00549, EC 2.7.1.26). Catalysed by riboflavin kinase / FMN adenylyltransferase: ribF (ABHF91_15065).
(9) FMN <=> FAD. ATP + FMN <=> Diphosphate + FAD (R00161, EC 2.7.7.2). Catalysed by riboflavin kinase / FMN adenylyltransferase: ribF.

[Menaquinone biosynthesis, chorismate (+ polyprenyl-PP) => menaquinol (module M00116, complete in this genome)]
(1) Chorismate <=> Isochorismate (R01717, EC 5.4.4.2). Catalysed by isochorismate synthase: ABHF91_12655; menaquinone-specific isochorismate synthase: ABHF91_01985.
(2) Isochorismate <=> 2-Succinyl-5-enolpyruvyl-6-hydroxy-3-cyclohexene-1-carboxylate. Isochorismate + 2-Oxoglutarate <=> 2-Succinyl-5-enolpyruvyl-6-hydroxy-3-cyclohexene-1-carboxylate + CO2 (R08165, EC 2.2.1.9). Catalysed by 2-succinyl-5-enolpyruvyl-6-hydroxy-3-cyclohexene-1-carboxylate synthase: menD (ABHF91_01980).
(3) 2-Succinyl-5-enolpyruvyl-6-hydroxy-3-cyclohexene-1-carboxylate <=> (1R,6R)-6-Hydroxy-2-succinylcyclohexa-2,4-diene-1-carboxylate. 2-Succinyl-5-enolpyruvyl-6-hydroxy-3-cyclohexene-1-carboxylate <=> (1R,6R)-6-Hydroxy-2-succinylcyclohexa-2,4-diene-1-carboxylate + Pyruvate (R08166, EC 4.2.99.20). Catalysed by 2-succinyl-6-hydroxy-2,4-cyclohexadiene-1-carboxylate synthase: menH (ABHF91_01975).
(4) (1R,6R)-6-Hydroxy-2-succinylcyclohexa-2,4-diene-1-carboxylate <=> 2-Succinylbenzoate. 2-Succinylbenzoate + H2O <=> (1R,6R)-6-Hydroxy-2-succinylcyclohexa-2,4-diene-1-carboxylate (R04031, EC 4.2.1.113). Catalysed by o-succinylbenzoate synthase: menC (ABHF91_01965).
(5) 2-Succinylbenzoate <=> 2-Succinylbenzoyl-CoA. ATP + 2-Succinylbenzoate + CoA <=> AMP + Diphosphate + 2-Succinylbenzoyl-CoA (R04030, EC 6.2.1.26). Catalysed by o-succinylbenzoate---CoA ligase: ABHF91_01960.
(6) 2-Succinylbenzoyl-CoA <=> 1,4-Dihydroxy-2-naphthoyl-CoA. 2-Succinylbenzoyl-CoA <=> 1,4-Dihydroxy-2-naphthoyl-CoA + H2O (R07263, EC 4.1.3.36). Catalysed by naphthoate synthase: menB (ABHF91_01970).
(7) 1,4-Dihydroxy-2-naphthoyl-CoA <=> 1,4-Dihydroxy-2-naphthoate. 1,4-Dihydroxy-2-naphthoyl-CoA + H2O <=> 1,4-Dihydroxy-2-naphthoate + CoA (R07262, EC 3.1.2.28). Catalysed by 1,4-dihydroxy-2-naphthoyl-CoA hydrolase: ABHF91_06740.
(8) 1,4-Dihydroxy-2-naphthoate + all-trans-Polyprenyl diphosphate <=> Demethylmenaquinol. all-trans-Polyprenyl diphosphate + 1,4-Dihydroxy-2-naphthoate <=> Demethylmenaquinol + Diphosphate + CO2 (R10757, EC 2.5.1.74). Catalysed by 1,4-dihydroxy-2-naphthoate polyprenyltransferase: ABHF91_01990.
(9) Demethylmenaquinol <=> Menaquinol. Demethylmenaquinol + S-Adenosyl-L-methionine <=> Menaquinol + S-Adenosyl-L-homocysteine (R09736, EC 2.1.1.163). Catalysed by demethylmenaquinone methyltransferase / 2-methoxy-6-polyprenyl-1,4-benzoquinol methylase: ubiE (ABHF91_16280).

[Ubiquinone biosynthesis, prokaryotes, chorismate (+ polyprenyl-PP) => ubiquinol (module M00117, complete in this genome)]
(1) Chorismate <=> 4-Hydroxybenzoate. 4-Hydroxybenzoate + Pyruvate <=> Chorismate (R01302, EC 4.1.3.40). Catalysed by chorismate lyase: ABHF91_01045.
(2) 4-Hydroxybenzoate + all-trans-Polyprenyl diphosphate <=> 4-Hydroxy-3-polyprenylbenzoate. all-trans-Polyprenyl diphosphate + 4-Hydroxybenzoate <=> 4-Hydroxy-3-polyprenylbenzoate + Diphosphate (R05000, EC 2.5.1.39). Catalysed by 4-hydroxybenzoate polyprenyltransferase: ubiA (ABHF91_01050).
(3) 4-Hydroxy-3-polyprenylbenzoate <=> 2-Polyprenylphenol. 2-Polyprenylphenol + CO2 <=> 4-Hydroxy-3-polyprenylbenzoate (R04985, EC 4.1.1.98). Catalysed by 4-hydroxy-3-polyprenylbenzoate decarboxylase: ubiD (ABHF91_16490); flavin prenyltransferase: ABHF91_04750.
(4) 2-Polyprenylphenol <=> 2-Polyprenyl-6-hydroxyphenol. 2-Polyprenylphenol + NADPH + H+ + Oxygen <=> 2-Polyprenyl-6-hydroxyphenol + NADP+ + H2O (R08768, EC 1.14.13.240). Catalysed by 2-polyprenylphenol 6-hydroxylase: ABHF91_11405.
(5) 2-Polyprenyl-6-hydroxyphenol <=> 2-Polyprenyl-6-methoxyphenol. 2-Polyprenyl-6-hydroxyphenol + S-Adenosyl-L-methionine <=> 2-Polyprenyl-6-methoxyphenol + S-Adenosyl-L-homocysteine (R08769, EC 2.1.1.222). Catalysed by 2-polyprenyl-6-hydroxyphenyl methylase / 3-demethylubiquinone-9 3-methyltransferase: ubiG (ABHF91_06490).
(6) 2-Polyprenyl-6-methoxyphenol <=> 2-Methoxy-6-all-trans-polyprenyl-1,4-benzoquinol. 2-Polyprenyl-6-methoxyphenol + Oxygen <=> 2-Methoxy-6-all-trans-polyprenyl-1,4-benzoquinol + H2O (R12658, EC 1.14.13.-). Catalysed by 2-octaprenyl-6-methoxyphenol hydroxylase: ubiH (ABHF91_11410).
(7) 2-Methoxy-6-all-trans-polyprenyl-1,4-benzoquinol <=> 5-Methoxy-2-methyl-3-(all-trans-polyprenyl)benzene-1,4-diol. S-Adenosyl-L-methionine + 2-Methoxy-6-all-trans-polyprenyl-1,4-benzoquinol <=> S-Adenosyl-L-homocysteine + 5-Methoxy-2-methyl-3-(all-trans-polyprenyl)benzene-1,4-diol (R09737, EC 2.1.1.201). Catalysed by demethylmenaquinone methyltransferase / 2-methoxy-6-polyprenyl-1,4-benzoquinol methylase: ubiE.
(8) 5-Methoxy-2-methyl-3-(all-trans-polyprenyl)benzene-1,4-diol <=> 3-Demethylubiquinol. 5-Methoxy-2-methyl-3-(all-trans-polyprenyl)benzene-1,4-diol + Reduced acceptor + Oxygen <=> 3-Demethylubiquinol + Acceptor + H2O (R12067, EC 1.14.99.60). Catalysed by 3-demethoxyubiquinol 3-hydroxylase: ABHF91_13000.
(9) 3-Demethylubiquinol <=> Ubiquinol. S-Adenosyl-L-methionine + 3-Demethylubiquinol <=> S-Adenosyl-L-homocysteine + Ubiquinol (R12657, EC 2.1.1.64). Catalysed by 2-polyprenyl-6-hydroxyphenyl methylase / 3-demethylubiquinone-9 3-methyltransferase: ubiG.

[Deoxyribonucleotide biosynthesis, ADP/GDP/CDP/UDP => dATP/dGTP/dCTP/dUTP (module M00053, complete in this genome)]
(1) ADP <=> dADP. dADP + Thioredoxin disulfide + H2O <=> Thioredoxin + ADP (R02017, EC 1.17.4.1). Catalysed by ribonucleoside-diphosphate reductase alpha chain: ABHF91_04135, nrdA (ABHF91_06480); ribonucleoside-diphosphate reductase beta chain: nrdB (ABHF91_06475).
(2) dADP <=> dATP. ATP + dADP <=> ADP + dATP (R01137, EC 2.7.4.6). Catalysed by nucleoside-diphosphate kinase: ndk (ABHF91_05415).
(3) New starting compound: GDP <=> dGDP. dGDP + Thioredoxin disulfide + H2O <=> GDP + Thioredoxin (R02019, EC 1.17.4.1). Catalysed by ribonucleoside-diphosphate reductase alpha chain: ABHF91_04135, nrdA; ribonucleoside-diphosphate reductase beta chain: nrdB.
(4) dGDP <=> dGTP. ATP + dGDP <=> ADP + dGTP (R01857, EC 2.7.4.6). Catalysed by nucleoside-diphosphate kinase: ndk.
(5) New starting compound: CDP <=> dCDP. dCDP + Thioredoxin disulfide + H2O <=> Thioredoxin + CDP (R02024, EC 1.17.4.1). Catalysed by ribonucleoside-diphosphate reductase alpha chain: ABHF91_04135, nrdA; ribonucleoside-diphosphate reductase beta chain: nrdB.
(6) dCDP <=> dCTP. ATP + dCDP <=> ADP + dCTP (R02326, EC 2.7.4.6). Catalysed by nucleoside-diphosphate kinase: ndk.
(7) New starting compound: UDP <=> dUDP. dUDP + Thioredoxin disulfide + H2O <=> Thioredoxin + UDP (R02018, EC 1.17.4.1). Catalysed by ribonucleoside-diphosphate reductase alpha chain: ABHF91_04135, nrdA; ribonucleoside-diphosphate reductase beta chain: nrdB.
(8) dUDP <=> dUTP. ATP + dUDP <=> ADP + dUTP (R02331, EC 2.7.4.6). Catalysed by nucleoside-diphosphate kinase: ndk.

[Gluconeogenesis, oxaloacetate => fructose-6P (module M00003, complete in this genome)]
(1) Oxaloacetate <=> Phosphoenolpyruvate. ATP + Oxaloacetate <=> ADP + Phosphoenolpyruvate + CO2 (R00341, EC 4.1.1.49). Catalysed by phosphoenolpyruvate carboxykinase (ATP): pckA (ABHF91_01605).
(2) Phosphoenolpyruvate <=> 2-Phospho-D-glycerate. Reaction R00658 (eno), as in step 9 of module M00001.
(3) 2-Phospho-D-glycerate <=> 3-Phospho-D-glycerate. Reaction R01518 (gpmM), as in step 8 of module M00001.
(4) 3-Phospho-D-glycerate <=> 3-Phospho-D-glyceroyl phosphate. Reaction R01512 (ABHF91_05140), as in step 7 of module M00001.
(5) 3-Phospho-D-glyceroyl phosphate <=> D-Glyceraldehyde 3-phosphate. Reaction R01061 (gap), as in step 6 of module M00001.
(6) D-Glyceraldehyde 3-phosphate <=> Glycerone phosphate. Reaction R01015 (tpiA), as in step 5 of module M00001.
(7) Glycerone phosphate + D-Glyceraldehyde 3-phosphate <=> D-Fructose 1,6-bisphosphate. Reaction R01068 (fbaA), as in step 4 of module M00001.
(8) D-Fructose 1,6-bisphosphate <=> D-Fructose 6-phosphate. D-Fructose 1,6-bisphosphate + H2O <=> D-Fructose 6-phosphate + Orthophosphate (R00762, EC 3.1.3.11). Catalysed by fructose-1,6-bisphosphatase II: glpX (ABHF91_02180); fructose-1,6-bisphosphatase I: fbp (ABHF91_06060).

[Siroheme biosynthesis, glutamyl-tRNA => siroheme (module M00846, complete in this genome)]
(1) L-Glutamyl-tRNA(Glu) <=> (S)-4-Amino-5-oxopentanoate. Reaction R04109 (hemA), as in step 2 of module M00121.
(2) (S)-4-Amino-5-oxopentanoate <=> 5-Aminolevulinate. Reaction R02272 (hemL), as in step 3 of module M00121.
(3) 5-Aminolevulinate <=> Porphobilinogen. Reaction R00036 (hemB), as in step 4 of module M00121.
(4) Porphobilinogen <=> Hydroxymethylbilane. Reaction R00084 (hemC), as in step 5 of module M00121.
(5) Hydroxymethylbilane <=> Uroporphyrinogen III. Reaction R03165 (ABHF91_16670), as in step 6 of module M00121.
(6) Uroporphyrinogen III <=> Precorrin 2. 2 S-Adenosyl-L-methionine + Uroporphyrinogen III <=> 2 S-Adenosyl-L-homocysteine + Precorrin 2 (R03194, EC 2.1.1.107). Catalysed by uroporphyrin-III C-methyltransferase / precorrin-2 dehydrogenase / sirohydrochlorin ferrochelatase: cysG (ABHF91_13185); uroporphyrin-III C-methyltransferase: cobA (ABHF91_04055), cobA (ABHF91_07925); uroporphyrin-III C-methyltransferase: ABHF91_16675.
(7) Precorrin 2 <=> Sirohydrochlorin. Precorrin 2 + NAD+ <=> Sirohydrochlorin + NADH + H+ (R03947, EC 1.3.1.76). Catalysed by uroporphyrin-III C-methyltransferase / precorrin-2 dehydrogenase / sirohydrochlorin ferrochelatase: cysG.
(8) Sirohydrochlorin <=> Siroheme. Siroheme + 2 H+ <=> Fe2+ + Sirohydrochlorin (R02864, EC 4.99.1.4). Catalysed by uroporphyrin-III C-methyltransferase / precorrin-2 dehydrogenase / sirohydrochlorin ferrochelatase: cysG.

[Ubiquinone biosynthesis, O2-independent, prokaryotes, chorismate (+ polyprenyl-PP) => ubiquinol (module M00989, complete in this genome)]
(1) Chorismate <=> 4-Hydroxybenzoate. Reaction R01302 (ABHF91_01045), as in step 1 of module M00117.
(2) 4-Hydroxybenzoate + all-trans-Polyprenyl diphosphate <=> 4-Hydroxy-3-polyprenylbenzoate. Reaction R05000 (ubiA), as in step 2 of module M00117.
(3) 4-Hydroxy-3-polyprenylbenzoate <=> 2-Polyprenylphenol. Reaction R04985 (ubiD, ABHF91_04750), as in step 3 of module M00117.
(4) 2-Polyprenylphenol <=> 2-Polyprenyl-6-hydroxyphenol. 2-Polyprenylphenol + Prephenate + Acceptor <=> 2-Polyprenyl-6-hydroxyphenol + Phenylpyruvate + CO2 + Reduced acceptor (R13439, EC 1.97.1.15). Catalysed by 2-(all-trans-polyprenyl)phenol 6-hydroxylase (prephenate) UbiU: ABHF91_05350; 2-(all-trans-polyprenyl)phenol 6-hydroxylase (prephenate) UbiV: ABHF91_05345.
(5) 2-Polyprenyl-6-hydroxyphenol <=> 2-Polyprenyl-6-methoxyphenol. Reaction R08769 (ubiG), as in step 5 of module M00117.
(6) 2-Polyprenyl-6-methoxyphenol <=> 2-Methoxy-6-all-trans-polyprenyl-1,4-benzoquinol. 2-Polyprenyl-6-methoxyphenol + Prephenate + Acceptor <=> 2-Methoxy-6-all-trans-polyprenyl-1,4-benzoquinol + Phenylpyruvate + CO2 + Reduced acceptor (R13440, EC 1.97.1.15). Catalysed by 2-(all-trans-polyprenyl)phenol 6-hydroxylase (prephenate) UbiU: ABHF91_05350; 2-(all-trans-polyprenyl)phenol 6-hydroxylase (prephenate) UbiV: ABHF91_05345.
(7) 2-Methoxy-6-all-trans-polyprenyl-1,4-benzoquinol <=> 5-Methoxy-2-methyl-3-(all-trans-polyprenyl)benzene-1,4-diol. Reaction R09737 (ubiE), as in step 7 of module M00117.
(8) 5-Methoxy-2-methyl-3-(all-trans-polyprenyl)benzene-1,4-diol <=> 3-Demethylubiquinol. 5-Methoxy-2-methyl-3-(all-trans-polyprenyl)benzene-1,4-diol + Prephenate + Acceptor <=> 3-Demethylubiquinol + Phenylpyruvate + CO2 + Reduced acceptor (R13441, EC 1.97.1.15). Catalysed by 2-(all-trans-polyprenyl)phenol 6-hydroxylase (prephenate) UbiU: ABHF91_05350; 2-(all-trans-polyprenyl)phenol 6-hydroxylase (prephenate) UbiV: ABHF91_05345.
(9) 3-Demethylubiquinol <=> Ubiquinol. Reaction R12657 (ubiG), as in step 9 of module M00117.

[Shikimate pathway, phosphoenolpyruvate + erythrose-4P => chorismate (module M00022, complete in this genome)]
(1) Phosphoenolpyruvate + D-Erythrose 4-phosphate <=> 2-Dehydro-3-deoxy-D-arabino-heptonate 7-phosphate. Phosphoenolpyruvate + D-Erythrose 4-phosphate + H2O <=> 2-Dehydro-3-deoxy-D-arabino-heptonate 7-phosphate + Orthophosphate (R01826, EC 2.5.1.54). Catalysed by 3-deoxy-7-phosphoheptulonate synthase: aroG (ABHF91_08430), ABHF91_10880, ABHF91_11675.
(2) 2-Dehydro-3-deoxy-D-arabino-heptonate 7-phosphate <=> 3-Dehydroquinate. 2-Dehydro-3-deoxy-D-arabino-heptonate 7-phosphate <=> 3-Dehydroquinate + Orthophosphate (R03083, EC 4.2.3.4). Catalysed by 3-dehydroquinate synthase: aroB (ABHF91_03295).
(3) 3-Dehydroquinate <=> 3-Dehydroshikimate. 3-Dehydroquinate <=> 3-Dehydroshikimate + H2O (R03084, EC 4.2.1.10). Catalysed by 3-dehydroquinate dehydratase II: aroQ (ABHF91_13560).
(4) 3-Dehydroshikimate <=> Shikimate. Shikimate + NADP+ <=> 3-Dehydroshikimate + NADPH + H+ (R02413, EC 1.1.1.25). Catalysed by shikimate dehydrogenase: aroE (ABHF91_02265), ABHF91_06675.
(5) Shikimate <=> Shikimate 3-phosphate. ATP + Shikimate <=> ADP + Shikimate 3-phosphate (R02412, EC 2.7.1.71). Catalysed by shikimate kinase: aroK (ABHF91_03290).
(6) Shikimate 3-phosphate <=> 5-O-(1-Carboxyvinyl)-3-phosphoshikimate. Phosphoenolpyruvate + Shikimate 3-phosphate <=> Orthophosphate + 5-O-(1-Carboxyvinyl)-3-phosphoshikimate (R03460, EC 2.5.1.19). Catalysed by 3-phosphoshikimate 1-carboxyvinyltransferase: aroA (ABHF91_06510).
(7) 5-O-(1-Carboxyvinyl)-3-phosphoshikimate <=> Chorismate. 5-O-(1-Carboxyvinyl)-3-phosphoshikimate <=> Chorismate + Orthophosphate (R01714, EC 4.2.3.5). Catalysed by chorismate synthase: aroC (ABHF91_10230).

[Citrate cycle, first carbon oxidation, oxaloacetate => 2-oxoglutarate (module M00010, complete in this genome)]
(1) Oxaloacetate + Acetyl-CoA <=> Citrate. Citrate + CoA <=> Acetyl-CoA + H2O + Oxaloacetate (R00351, EC 2.3.3.1). Catalysed by citrate synthase: gltA (ABHF91_10845).
(2) Citrate <=> Isocitrate. Citrate <=> cis-Aconitate + H2O (R01325, EC 4.2.1.3). Catalysed by aconitate hydratase 2 / 2-methylisocitrate dehydratase: acnB (ABHF91_15220). Then: Isocitrate <=> cis-Aconitate + H2O (R01900, EC 4.2.1.3). Catalysed by aconitate hydratase 2 / 2-methylisocitrate dehydratase: acnB. Alternatively: Citrate <=> Isocitrate (R01324, EC 4.2.1.3). Catalysed by aconitate hydratase 2 / 2-methylisocitrate dehydratase: acnB.
(3) Isocitrate <=> 2-Oxoglutarate. Isocitrate + NADP+ <=> Oxalosuccinate + NADPH + H+ (R01899, EC 1.1.1.42). Catalysed by isocitrate dehydrogenase: icd (ABHF91_10595). Then: Oxalosuccinate <=> 2-Oxoglutarate + CO2 (R00268, EC 1.1.1.42). Catalysed by isocitrate dehydrogenase: icd. Alternatively: Isocitrate + NADP+ <=> 2-Oxoglutarate + CO2 + NADPH + H+ (R00267, EC 1.1.1.42). Catalysed by isocitrate dehydrogenase: icd.

[Pyridoxal phosphate biosynthesis, erythrose-4P => pyridoxal-P (module M00124, complete in this genome)]
(1) D-Erythrose 4-phosphate <=> 4-Phospho-D-erythronate. D-Erythrose 4-phosphate + NAD+ + H2O <=> 4-Phospho-D-erythronate + NADH + H+ (R01825, EC 1.2.1.72). Catalysed by D-erythrose 4-phosphate dehydrogenase: epd (ABHF91_09570).
(2) 4-Phospho-D-erythronate <=> 2-Oxo-3-hydroxy-4-phosphobutanoate. 4-Phospho-D-erythronate + NAD+ <=> 2-Oxo-3-hydroxy-4-phosphobutanoate + NADH + H+ (R04210, EC 1.1.1.290). Catalysed by erythronate-4-phosphate dehydrogenase: ABHF91_10325.
(3) 2-Oxo-3-hydroxy-4-phosphobutanoate <=> O-Phospho-4-hydroxy-L-threonine. O-Phospho-4-hydroxy-L-threonine + 2-Oxoglutarate <=> 2-Oxo-3-hydroxy-4-phosphobutanoate + L-Glutamate (R05085, EC 2.6.1.52). Catalysed by phosphoserine aminotransferase: serC (ABHF91_06500).
(4) O-Phospho-4-hydroxy-L-threonine <=> 2-Amino-3-oxo-4-phosphonooxybutyrate. O-Phospho-4-hydroxy-L-threonine + NAD+ <=> 2-Amino-3-oxo-4-phosphonooxybutyrate + NADH + H+ (R05681, EC 1.1.1.262). Catalysed by 4-hydroxythreonine-4-phosphate dehydrogenase: pdxA (ABHF91_03960).
(5) 2-Amino-3-oxo-4-phosphonooxybutyrate <=> 3-Amino-2-oxopropyl phosphate. 2-Amino-3-oxo-4-phosphonooxybutyrate <=> 3-Amino-2-oxopropyl phosphate + CO2 (R07406, EC 1.1.1.262). Catalysed by 4-hydroxythreonine-4-phosphate dehydrogenase: pdxA.
(6) 3-Amino-2-oxopropyl phosphate <=> Pyridoxine phosphate. 3-Amino-2-oxopropyl phosphate + 1-Deoxy-D-xylulose 5-phosphate <=> Pyridoxine phosphate + Orthophosphate + 2 H2O (R05838, EC 2.6.99.2). Catalysed by pyridoxine 5-phosphate synthase: pdxJ (ABHF91_14030).
(7) Pyridoxine phosphate <=> Pyridoxal phosphate. Pyridoxine phosphate + Oxygen <=> Hydrogen peroxide + Pyridoxal phosphate (R00278, EC 1.4.3.5). Catalysed by pyridoxamine 5'-phosphate oxidase: pdxH (ABHF91_10625).

[UDP-MurNAc biosynthesis, Fru-6P => UDP-MurNAc (module M00995, complete in this genome)]
(1) D-Fructose 6-phosphate <=> D-Glucosamine 6-phosphate. L-Glutamine + D-Fructose 6-phosphate <=> L-Glutamate + D-Glucosamine 6-phosphate (R00768, EC 2.6.1.16). Catalysed by glutamine---fructose-6-phosphate transaminase (isomerizing): glmS (ABHF91_16990).
(2) D-Glucosamine 6-phosphate <=> alpha-D-Glucosamine 1-phosphate. alpha-D-Glucosamine 1-phosphate <=> D-Glucosamine 6-phosphate (R02060, EC 5.4.2.10). Catalysed by phosphoglucosamine mutase: glmM (ABHF91_06805).
(3) alpha-D-Glucosamine 1-phosphate <=> N-Acetyl-alpha-D-glucosamine 1-phosphate. Acetyl-CoA + alpha-D-Glucosamine 1-phosphate <=> CoA + N-Acetyl-alpha-D-glucosamine 1-phosphate (R05332, EC 2.3.1.157). Catalysed by bifunctional UDP-N-acetylglucosamine pyrophosphorylase / glucosamine-1-phosphate N-acetyltransferase: glmU (ABHF91_17015).
